blankName (QuantitativeBiology/ai-hackathon-humangem): Terpenoid backbone biosynthesis
Organism: Homo sapiens
18 reactions and 15 genes.

1. acetyl-CoA:acetoacetyl-CoA C-acetyltransferase (thioester-hydrolysing, carboxymethyl-forming), EC 2.3.3.10
   acetoacetyl-CoA + acetyl-CoA + H2O -> CoA + H+ + HMG-CoA  (mitochondria)
   Genes: HMGCS2
   Evidence: PMID 11479731, 11087424, 11108725, 1358203, 7893153
   Rhea 10188; KEGG R01978; MetaNetX MNXR100660, MNXR107257

2. (2E,6E)-farnesyl-diphosphate:isopentenyl-diphosphate farnesyltranstransferase (adding 7 isopentenyl units), EC 2.5.1.91
   farnesyl-PP + 7 isopentenyl-pPP -> all-trans-decaprenyl-diphosphate + 7 PPi  (cytosol)
   Genes: PDSS1 or PDSS2
   Rhea 27802; KEGG R09249; MetaNetX MNXR97778

3. solanesyl-diphosphate:4-hydroxybenzoate nonaprenyltransferase, EC 2.5.1.39
   4-hydroxybenzoate + all-trans-decaprenyl-diphosphate -> 3-decaprenyl-4-hydroxybenzoate + PPi  (mitochondria)
   Genes: COQ2
   Rhea 17709; KEGG R07273; MetaNetX MNXR110956

4. MAR06904, EC 1.14.13.-
   3-decaprenyl-4-hydroxybenzoate + H+ + NADPH + O2 -> 3,4-dihydroxy-5-all-trans-decaprenylbenzoate + H2O + NADP+  (mitochondria)
   Genes: COQ6

5. MAR06905, EC 2.1.1.114
   3,4-dihydroxy-5-all-trans-decaprenylbenzoate + SAM -> 3-methoxy-4-hydroxy-5-all-trans-decaprenylbenzoate + H+ + SAH  (mitochondria)
   Genes: COQ3

6. MAR06906, EC 4.1.1.-
   3-methoxy-4-hydroxy-5-all-trans-decaprenylbenzoate + H+ -> 2-methoxy-6-(all-trans-decaprenyl)phenol + CO2  (mitochondria)

7. MAR06907, EC 1.14.13.-
   2-methoxy-6-(all-trans-decaprenyl)phenol + H+ + NADPH + O2 -> 2-methoxy-6-all trans-decaprenyl-2-methoxy-1,4-benzoquinol + H2O + NADP+  (mitochondria)
   Genes: COQ6

8. MAR06908, EC 2.1.1.201
   2-methoxy-6-all trans-decaprenyl-2-methoxy-1,4-benzoquinol + SAM -> 6-methoxy-3-methyl-2-all-trans-decaprenyl-1,4-benzoquinol + H+ + SAH  (mitochondria)
   Genes: COQ5

9. MAR06909, EC 1.14.-.-
   6-methoxy-3-methyl-2-all-trans-decaprenyl-1,4-benzoquinol + H+ + NADPH + O2 -> 3-demethylubiquinol-10 + H2O + NADP+  (mitochondria)
   Genes: COQ7

10. MAR06910, EC 2.1.1.64
   3-demethylubiquinol-10 + SAM -> H+ + SAH + ubiquinol  (mitochondria)
   Genes: COQ3
   MetaNetX MNXR122729

11. S-(2E,6E)-farnesyl-L-cysteine oxidase, EC 1.8.3.5, 1.8.3.6
   farnesylcysteine + H2O + O2 -> 2-trans,6-trans-farnesal + cysteine + H2O2  (cytosol)
   Genes: PCYOX1
   Rhea 30231; KEGG R09562; MetaNetX MNXR112981

12. MAR07165
   [protein] + cysteine -> [protein]-L-cysteine + H2O  (cytosol)

13. farnesyl-diphosphate:protein-cysteine farnesyltransferase, EC 2.5.1.58
   [protein]-L-cysteine + farnesyl-PP -> PPi + S-farnesyl-protein  (cytosol)
   Genes: FNTA and FNTB
   Rhea 13345; KEGG R09844; MetaNetX MNXR113245

14. CAAX protease, EC 3.4.22.-
   H2O + S-farnesyl-protein -> [protein C terminal]-S-farnesyl-L-cysteine + protein N terminal  (cytosol)
   Genes: ZMPSTE24
   KEGG R09845; MetaNetX MNXR113246

15. S-Adenosyl-L-methionine:protein-C-terminal-S-farnesyl-L-cysteine O-methyltransferase, EC 2.1.1.100
   [protein C terminal]-S-farnesyl-L-cysteine + SAM -> [protein C terminal]-S-farnesyl-L-cysteine-methyl ester + SAH  (cytosol)
   Genes: ICMT
   Rhea 21672; KEGG R04496; MetaNetX MNXR108926

16. MAR07169
   [protein C terminal]-S-farnesyl-L-cysteine-methyl ester + H2O -> protein C terminal + S-[(2E,6E)-farnesyl]-L-cysteine methyl ester  (cytosol)
   KEGG R09847; MetaNetX MNXR113248

17. NADH:phylloquinone oxidoreductase, EC 1.6.5.2
   H+ + NADH + phylloquinone -> NAD+ + phylloquinol  (cytosol)
   Genes: NQO1
   Rhea 74075; KEGG R03816; MetaNetX MNXR108448

18. MAR20098, EC 2.5.1.87
   farnesyl-PP + 5 isopentenyl-pPP -> 5 PPi + dehydrodolichol-diphosphate  (endoplasmic reticulum)
   Genes: DHDDS
   Rhea 53008

Genes: HMGCS2, PDSS1, PDSS2, COQ2, COQ6, COQ3, COQ5, COQ7, FNTA, FNTB, ZMPSTE24, ICMT, PCYOX1, NQO1, DHDDS